Nitrogen metabolism in an organism or community that the file does not name
Subsystem of SRR9220164.asm1 (Gibbons-Lab/2021_microbiome_course_data), a genome-scale metabolic model of an organism or community that the file does not name. It holds 26 reactions and 31 genes.
The model file names no subsystems; reactions are grouped by the subsystem or pathway that their identifiers have in BiGG, VMH, KEGG or MetaCyc, so a group may be only a fragment of its pathway.

reaction | equation | compartment | EC | gene rule | PMID
42A12BOOXpp: 4-(2-Aminoethyl)-1,2-benzenediol:oxygen oxidoreductase(deaminating)(flavin-containing) | Dopamine + H2O + O2 => 3,4-Dihydroxyphenylacetaldehyde + Hydrogen peroxide + Ammonium | periplasm | 1.4.3.21, 1.4.3.4, 1.4.9.2, 1.4.99.4 | - | -
ALLTN: Allantoinase | Allantoin + H2O => Allantoate + H+ | cytosol | 3.5.2.5 | k141_274_3 | -
ALLTAMH2: Allantoate amidinohydrolase | Allantoate + H2O + 2 H+ => CO2 + Ammonium + S-ureidoglycine | cytosol | - | k141_98_17 | -
UGCIAMH: Ureidoglycine aminohydrolase | H2O + S-ureidoglycine => Ammonium + (-)-Ureidoglycolate | cytosol | - | k141_98_18 | -
UGLYCH: Ureidoglycolate hydrolase | H2O + 2 H+ + (-)-Ureidoglycolate => CO2 + Glyoxylate + 2 Ammonium | cytosol | 3.5.1.116, 3.5.3.19 | k141_274_9 | -
CBMKr: Carbamate kinase | ATP + CO2 + Ammonium <=> ADP + Carbamoyl phosphate + 2 H+ | cytosol | 2.7.2.2 | k141_88_65 or k141_98_12 | -
CYNTAH: Cyanate aminohydrolase | Cyanate + 3 H+ + Bicarbonate => 2 CO2 + Ammonium | cytosol | 4.2.1.104 | - | -
H2CO3D: Carboxylic acid dissociation | CO2 + H2O <=> Carbonic acid | cytosol | - | k141_245_11 | -
NHFRBO: NADH:flavorubredoxin oxidoreductase | H+ + NADH + 2 Nitric oxide => H2O + Nitrous oxide + NAD+ | cytosol | 1.7.1.14 | k141_64_16 and k141_64_17 | -
NO3R1bpp: Nitrate reductase (Ubiquinol-8) | Nitrate [periplasm] + Ubiquinol-8 [cytosol] => H2O [periplasm] + Nitrite [periplasm] + Ubiquinone-8 [cytosol] | several | - | (k141_119_11 and k141_119_12 and k141_119_15) or (k141_119_11 and k141_119_12 and k141_119_13 and k141_119_14 and k141_119_15) | -
NTRIR3pp: Nitrite Reductase (Ubiquinole-8, periplasm) | 2 H+ [periplasm] + Nitrite [periplasm] + 3 Ubiquinol-8 [cytosol] => 2 H2O [periplasm] + Ammonium [periplasm] + 3 Ubiquinone-8 [cytosol] | several | - | (k141_40_131 and k141_40_132 and k141_40_134) or (k141_40_131 and k141_40_132 and k141_40_133 and k141_40_134) | -
NTRIR4pp: Nitrite Reductase (Menaquinole-8, periplasm) | 2 H+ [periplasm] + 3 Menaquinol 8 [cytosol] + Nitrite [periplasm] => 2 H2O [periplasm] + 3 Menaquinone 8 [cytosol] + Ammonium [periplasm] | several | - | (k141_40_131 and k141_40_132 and k141_40_134) or (k141_40_131 and k141_40_132 and k141_40_133 and k141_40_134) | -
NO3R2bpp: Nitrate reductase (Menaquinol-8) (periplasm) | Menaquinol 8 [cytosol] + Nitrate [periplasm] => H2O [periplasm] + Menaquinone 8 [cytosol] + Nitrite [periplasm] | several | 1.7.99.4 | (k141_119_11 and k141_119_12 and k141_119_15) or (k141_119_11 and k141_119_12 and k141_119_15 and k141_119_16) | -
NODOx: Nitric oxide dioxygenase | NADH + 2 Nitric oxide + 2 O2 => H+ + NAD+ + 2 Nitrate | cytosol | 1.14.12.17 | k141_270_33 | -
NAR_syn: Ferredoxin-nitrate reductase | 2 Reduced ferredoxin + 2 H+ + Nitrate => 2 Oxidized ferredoxin + H2O + Nitrite | cytosol | 1.7.7.2 | k141_180_4 | -
NTRIR2y: Nitrite Reductase (NADPH) | 5 H+ + 3 NADPH + Nitrite => 2 H2O + 3 NADP+ + Ammonium | cytosol | 1.7.1.4 | k141_111_28 | -
NTRIRx: Nitrite reductase (NADH) | 4 H+ + 3 NADH + Nitrite => H2O + 3 NAD+ + Ammonium hydroxide | cytosol | - | k141_111_28 | -
NTRIRy: Nitrite reductase (NADPH) | 4 H+ + 3 NADPH + Nitrite => H2O + 3 NADP+ + Ammonium hydroxide | cytosol | 1.7.1.4 | k141_111_28 | -
NITR: Nitrate reductase (NADH) | H+ + NADH + Nitrate => H2O + NAD+ + Nitrite | cytosol | 1.7.1.1, 1.7.1.2 | k141_143_24 or k141_64_78 | -
NO3R3pp: Nitrate reductase (Cytochrome c) periplasmic | 2 Ferrocytochrome C [cytosol] + 4 H+ [cytosol] + Nitrate [cytosol] => 2 Ferricytochrome c [cytosol] + H2O [cytosol] + 2 H+ [periplasm] + Nitrite [cytosol] | several | - | (k141_48_10 and k141_48_11) or (k141_48_10 and k141_48_11 and k141_48_8) | -
NODOy: Nitric oxide dioxygenase | NADPH + 2 Nitric oxide + 2 O2 => H+ + NADP+ + 2 Nitrate | cytosol | 1.14.12.17 | k141_270_33 | -
TYROXDApp: Tyramine:oxygen oxidoreductase(deaminating)(flavin-containing) (periplasm) | H2O + O2 + Tyramine => 4-Hydroxyphenylacetaldehyde + Hydrogen peroxide + Ammonium | periplasm | 1.4.3.21, 1.4.3.22, 1.4.3.4, 1.4.9.2, 1.4.99.4 | - | -
UREASE: Urea carboxylase | ATP + Bicarbonate + Urea <=> ADP + Allophanate + H+ + Phosphate | cytosol | 6.3.4.6 | k141_267_57 | -
ALPHNH: Allophanate hydrolase | Allophanate + H2O + 3 H+ => 2 CO2 + 2 Ammonium | cytosol | 3.5.1.54 | k141_267_56 or k141_267_57 or (k141_267_56 and k141_267_57) | -
GDH1: Glutamate dehydrogenase (NAD) | L-Glutamate + H2O + NAD+ <=> 2-Oxoglutarate + 2 H+ + NADH + Ammonia | cytosol | 1.4.1.2, 1.4.1.3, 1.4.1.4 | k141_95_70 | -
GLMS_syn: L-glutamate ferredoxin oxidoreductase | 2-Oxoglutarate + 2 Reduced ferredoxin + L-Glutamine + 2 H+ => 2 Oxidized ferredoxin + 2 L-Glutamate | cytosol | 1.4.7.1 | k141_72_11 | -